Model Exported from COBRA Toolbox (duartetorreserick/Genome-scale_metabolic_reconstruction): Pyrimidine metabolism
Organism: an organism or community that the file does not name
5 reactions and 13 genes.
The model file names no subsystems; reactions are grouped by the subsystem or pathway that their identifiers have in BiGG, VMH, KEGG or MetaCyc, so a group may be only a fragment of its pathway.

1. UDP diphosphohydrolase, EC 3.6.1.6
   H2O + UDP -> H+ + phosphate + UMP  (cytosol)
   KEGG R00155

2. CDP diphosphohydrolase, EC 3.6.1.6
   H2O + CDP -> H+ + phosphate + CMP  (cytosol)
   Genes: G_PHVUL.002G120700 [PHVUL.002G120700] or G_PHVUL.002G084900 [PHVUL.002G084900] or G_PHVUL.006G017211 [PHVUL.006G017211] or G_PHVUL.001G096900 [PHVUL.001G096900] or G_PHVUL.001G100100 [PHVUL.001G100100] or G_PHVUL.001G099900 [PHVUL.001G099900] or G_PHVUL.004G077550 [PHVUL.004G077550] or G_PHVUL.003G279000 [PHVUL.003G279000] or G_PHVUL.003G202500 [PHVUL.003G202500]
   KEGG R00514

3. GTP:uridine 5'-phosphotransferase, EC 2.7.1.48
   GTP + uridine -> H+ + UMP + GDP  (cytosol)
   Rhea 27650; KEGG R00968

4. UTP:ammonia ligase(ADP-forming)
   ATP + ammonium + UTP -> 2 H+ + ADP + phosphate + CTP  (cytosol)
   Genes: G_PHVUL.003G274700 [PHVUL.003G274700] or G_PHVUL.005G044500 [PHVUL.005G044500] or G_PHVUL.011G180900 [PHVUL.011G180900] or G_PHVUL.007G216100 [PHVUL.007G216100]
   Rhea 16598; KEGG R00571

5. UTP diphosphohydrolase, EC 3.6.1.15
   H2O + UTP -> H+ + phosphate + UDP  (cytosol)
   KEGG R00159

Genes: G_PHVUL.002G120700, G_PHVUL.002G084900, G_PHVUL.006G017211, G_PHVUL.001G096900, G_PHVUL.001G100100, G_PHVUL.001G099900, G_PHVUL.004G077550, G_PHVUL.003G279000, G_PHVUL.003G202500, G_PHVUL.003G274700, G_PHVUL.005G044500, G_PHVUL.011G180900, G_PHVUL.007G216100